Phosphatidylcholine/Phosphatidylethanolamine Biosynthesis PC(18:3(6Z,9Z,12Z)/18:3(6Z,9Z,12Z)) | PE(18:3(6Z,9Z,12Z)/18:3(6Z,9Z,12Z)) (SMP0100239, PW101266)

Organism: Caenorhabditis elegans
Category: Metabolite Pathway / Metabolic

Description:
Phosphatidylcholines (PC) are a class of phospholipids that incorporate a phosphocholine headgroup into a diacylglycerol backbone. They are the most abundant phospholipid in eukaryotic cell membranes and has both structural and signalling roles. In eukaryotes, there exist two phosphatidylcholine biosynthesis pathways: the Kennedy pathway and the methylation pathway. The Kennedy pathway begins with the direct phosphorylation of free choline into phosphocholine followed by conversion into CDP-choline and subsequently phosphatidylcholine. It is the major synthesis route in animals. In the visualization, all enzymes that are dark green in colour are membrane-localized. The first reaction of the Kennedy pathway involves the cytosol-localized enzyme choline/ethanolamine kinase catalyzing the conversion of choline into phosphocholine. Second, choline-phosphate cytidylyltransferase, localized to the endoplasmic reticulum membrane, catalyzes the conversion of phosphocholine to CDP-choline. Last, choline/ethanolaminephosphotransferase catalyzes phosphatidylcholine biosynthesis from CDP-choline. It requires either magnesium or manganese ions as cofactors. A parallel Kennedy pathway forms phosphatidylethanolamine from ethanolamine. Phosphatidylethanolamines (PE) are a class of phospholipids that incorporate a phosphoric acid headgroup into a diacylglycerol backbone. They are the second most abundant phospholipid in eukaryotic cell membranes, and contrary to phosphatidylcholine, they are concentrated with phosphatidylserine in the cell membrane's inner leaflet. Phosphatidylethanolamine is also synthesized from phosphatidylserine at the mitochondrial inner membrane by phosphatidylserine decarboxylase. Phosphatidylserine, itself, is synthesized using a base-exchange reaction with phosphatidylcholine. This reaction is catalyzed by phosphatidylserine synthase which is located in the endoplasmic reticulum membrane.

Reactions:
1. Ethanolamine + Adenosine triphosphate => Adenosine diphosphate + Hydrogen Ion + O-Phosphoethanolamine; catalysed by Putative choline kinase B3 (ckb-3); EC 2.7.1.82
2. Cytidine triphosphate + O-Phosphoethanolamine => CDP-Ethanolamine + Pyrophosphate; catalysed by Phosphocholine CYtidylylTransferase (pcyt-2.1); EC 2.7.7.14
3. CDP-Ethanolamine + DG(18:3(6Z,9Z,12Z)/18:3(6Z,9Z,12Z)/0:0) => Cytidine monophosphate + PE(18:3(6Z,9Z,12Z)/18:3(6Z,9Z,12Z)); catalysed by Choline/EthanolaminePhosphoTransferase (cept-1)
4. Transport: PE(18:3(6Z,9Z,12Z)/18:3(6Z,9Z,12Z)) [Endoplasmic Reticulum Membrane] => PE(18:3(6Z,9Z,12Z)/18:3(6Z,9Z,12Z)) [Mitochondrial Inner Membrane]
5. Transport: PS(18:3(6Z,9Z,12Z)/18:3(6Z,9Z,12Z)) [Endoplasmic Reticulum Membrane] => PS(18:3(6Z,9Z,12Z)/18:3(6Z,9Z,12Z)) [Mitochondrial Inner Membrane]
6. PS(18:3(6Z,9Z,12Z)/18:3(6Z,9Z,12Z)) => Carbon dioxide + PE(18:3(6Z,9Z,12Z)/18:3(6Z,9Z,12Z)); catalysed by Phosphatidylserine decarboxylase proenzyme, mitochondrial (psd-1)
7. PC(18:3(6Z,9Z,12Z)/18:3(6Z,9Z,12Z)) + L-Serine => Choline + PS(18:3(6Z,9Z,12Z)/18:3(6Z,9Z,12Z)); catalysed by PhosphatidylSerine SYnthase (pssy-1); EC 2.7.8.-
8. Choline + Adenosine triphosphate => Adenosine diphosphate + Phosphorylcholine; catalysed by Putative choline kinase B3 (ckb-3)
9. Cytidine triphosphate + Phosphorylcholine => CDP-Choline + Pyrophosphate; catalysed by Putative choline-phosphate cytidylyltransferase (pcyt-1); EC 2.7.7.15
10. DG(18:3(6Z,9Z,12Z)/18:3(6Z,9Z,12Z)/0:0) + CDP-Choline => Cytidine monophosphate + PC(18:3(6Z,9Z,12Z)/18:3(6Z,9Z,12Z)) + Hydrogen Ion; catalysed by Choline/EthanolaminePhosphoTransferase (cept-1)

Proteins:
PhosphatidylSerine SYnthase (pssy-1, Q09643); Phosphocholine CYtidylylTransferase (pcyt-2.1, X5LPX5); Putative choline-phosphate cytidylyltransferase (pcyt-1, P49583); Phosphatidylserine decarboxylase proenzyme, mitochondrial (psd-1, Q10949); Choline/EthanolaminePhosphoTransferase (cept-1, G5EC09); Putative choline kinase B3 (ckb-3, P46560)

Metabolites:
Adenosine diphosphate; Adenosine triphosphate; CDP-Choline; CDP-Ethanolamine; Carbon dioxide; Choline; Cytidine monophosphate; Cytidine triphosphate; DG(18:3(6Z,9Z,12Z)/18:3(6Z,9Z,12Z)/0:0); Ethanolamine; Hydrogen Ion; L-Serine; O-Phosphoethanolamine; PC(18:3(6Z,9Z,12Z)/18:3(6Z,9Z,12Z)); PE(18:3(6Z,9Z,12Z)/18:3(6Z,9Z,12Z)); PS(18:3(6Z,9Z,12Z)/18:3(6Z,9Z,12Z)); Phosphorylcholine; Pyrophosphate

References:
PMID 28978773, PMID 26121959, PMID 9851916, PMID 12758145